One subsystem of Ralstonia solanacearum GMI1000 iRP1476 (SysBioInra/RBApy), a genome-scale metabolic model of Ralstonia pseudosolanacearum GMI1000: 3 reactions and 10 genes.

- tRNA Ala + ATP + L_Alanine → Diphosphate + L Alanyl tRNA Ala + AMP in the cytoplasm. Alanyl tRNA synthetase (EC 6.1.1.7), encoded by (RS05733 and RSc0797 and RS04531 and RS02400) or (RSc0797 and RS04529 and RS05583 and RS02400) or (RSc0797 and RS04529 and RS00330 and RS02400) or (RSc0797 and RS04529 and RS05382 and RS02400) or (RSc0797 and RS04531 and RS05382 and RS02400) or (RS05733 and RSc0797 and RS04529 and RS02400) or (RSc0797 and RS05583 and RS04531 and RS02400) or (RSc0797 and RS04531 and RS00330 and RS02400).
- L_Alanine + 2_Oxoglutarate ⇌ L_Glutamate + Pyruvate in the cytoplasm. L alanine transaminase (EC 2.6.1.2), encoded by RSc1326.
- L_Alanine ⇌ D_Alanine in the cytoplasm. alanine_racemase (EC 5.1.1.1), encoded by RSc1371.

Genes: RS05733, RSc0797, RS04531, RS02400, RS04529, RS05583, RS00330, RS05382, RSc1326, RSc1371

Subsystem: Alanine biosynthesis